Pathway: Metabolic pathways - Corynebacterium xerosis (part 3 of 6)
KEGG pathway cxe01100
Organism: Corynebacterium xerosis (Prokaryotes > Bacteria > Actinomycetota > Corynebacterium)
The steps and any description are KEGG's general ones. This genome's genes are matched to them by orthology.
Only part of this genome's gene assignments is listed here.

beta-Oxidation (module M00087, partly present)
(21) Hexanoyl-CoA <=> trans-Hex-2-enoyl-CoA. Hexanoyl-CoA + FAD <=> trans-Hex-2-enoyl-CoA + FADH2 (R04751, EC 1.3.3.6, 1.3.8.7). Catalysed by acyl-CoA oxidase: FOB82_05775; acyl-CoA dehydrogenase: FOB82_04035, FOB82_08430.
(22) trans-Hex-2-enoyl-CoA <=> (S)-Hydroxyhexanoyl-CoA. (S)-Hydroxyhexanoyl-CoA <=> trans-Hex-2-enoyl-CoA + H2O (R04749, EC 4.2.1.17). Catalysed by enoyl-CoA hydratase: FOB82_03395; 3-hydroxyacyl-CoA dehydrogenase / enoyl-CoA hydratase / 3-hydroxybutyryl-CoA epimerase: FOB82_04785.
(23) (S)-Hydroxyhexanoyl-CoA <=> 3-Oxohexanoyl-CoA. (S)-Hydroxyhexanoyl-CoA + NAD+ <=> 3-Oxohexanoyl-CoA + NADH + H+ (R04748, EC 1.1.1.35). Catalysed by 3-hydroxyacyl-CoA dehydrogenase / enoyl-CoA hydratase / 3-hydroxybutyryl-CoA epimerase: FOB82_04785.
(24) 3-Oxohexanoyl-CoA <=> Butanoyl-CoA + Acetyl-CoA. Acetyl-CoA + Butanoyl-CoA <=> CoA + 3-Oxohexanoyl-CoA (R01177, EC 2.3.1.9). Catalysed by acetyl-CoA C-acetyltransferase: FOB82_03730, FOB82_04780, FOB82_08015.
(25) Butanoyl-CoA <=> Crotonoyl-CoA. Butanoyl-CoA + FAD <=> FADH2 + Crotonoyl-CoA (R01175, EC 1.3.3.6, 1.3.8.7). Catalysed by acyl-CoA oxidase: FOB82_05775; acyl-CoA dehydrogenase: FOB82_04035, FOB82_08430.
(26) Crotonoyl-CoA <=> (S)-3-Hydroxybutanoyl-CoA. (S)-3-Hydroxybutanoyl-CoA <=> Crotonoyl-CoA + H2O (R03026, EC 4.2.1.17). Catalysed by enoyl-CoA hydratase: FOB82_03395; 3-hydroxyacyl-CoA dehydrogenase / enoyl-CoA hydratase / 3-hydroxybutyryl-CoA epimerase: FOB82_04785.
(27) (S)-3-Hydroxybutanoyl-CoA <=> Acetoacetyl-CoA. (S)-3-Hydroxybutanoyl-CoA + NAD+ <=> Acetoacetyl-CoA + NADH + H+ (R01975, EC 1.1.1.35). Catalysed by 3-hydroxyacyl-CoA dehydrogenase / enoyl-CoA hydratase / 3-hydroxybutyryl-CoA epimerase: FOB82_04785.
(28) Acetoacetyl-CoA <=> Acetyl-CoA. 2 Acetyl-CoA <=> CoA + Acetoacetyl-CoA (R00238, EC 2.3.1.9). Catalysed by acetyl-CoA C-acetyltransferase: FOB82_03730, FOB82_04780, FOB82_08015.

Cobalamin biosynthesis, aerobic, uroporphyrinogen III => precorrin 2 => cobyrinate a,c-diamide (module M00925, partly present)
(1) Uroporphyrinogen III <=> Precorrin 2. Reaction R03194 (cobA, FOB82_06940), as in step 6 of module M00846.
(2) Precorrin 2 <=> Precorrin 3A. S-Adenosyl-L-methionine + Precorrin 2 <=> S-Adenosyl-L-homocysteine + Precorrin 3A + H+ (R03948, EC 2.1.1.130). Catalysed by precorrin-2 C20-methyltransferase / precorrin-3B C17-methyltransferase: cobJ (FOB82_12505).
(3) Precorrin 3A <=> Precorrin 3B. Precorrin 3A + Oxygen + NADH + H+ <=> Precorrin 3B + NAD+ + H2O (R05217, EC 1.14.13.83). Catalysed by precorrin-3B synthase: FOB82_12515.
(4) Precorrin 3B <=> Precorrin 4. S-Adenosyl-L-methionine + Precorrin 3B <=> S-Adenosyl-L-homocysteine + Precorrin 4 (R05180, EC 2.1.1.131). Catalysed by precorrin-2 C20-methyltransferase / precorrin-3B C17-methyltransferase: cobJ.
(5) Precorrin 4 <=> Precorrin 5. S-Adenosyl-L-methionine + Precorrin 4 <=> S-Adenosyl-L-homocysteine + Precorrin 5 (R05181, EC 2.1.1.133). Catalysed by precorrin-4/cobalt-precorrin-4 C11-methyltransferase: cobM (FOB82_12495).
(6) Precorrin 5 <=> Precorrin 6X. Precorrin 6X + Acetate + S-Adenosyl-L-homocysteine <=> Precorrin 5 + S-Adenosyl-L-methionine + H2O (R05219, EC 2.1.1.152). Catalysed by precorrin-6A synthase: FOB82_02880.
(7) Precorrin 6X <=> Precorrin 6Y. Precorrin 6Y + NADP+ <=> Precorrin 6X + NADPH + H+ (R05150, EC 1.3.1.54). Catalysed by precorrin-6A/cobalt-precorrin-6A reductase: FOB82_12500.
(8) Precorrin 6Y <=> Precorrin 8X. 2 S-Adenosyl-L-methionine + Precorrin 6Y <=> 2 S-Adenosyl-L-homocysteine + Precorrin 8X + CO2 (R05149, EC 2.1.1.132). Catalysed by precorrin-6B C5,15-methyltransferase / cobalt-precorrin-6B C5,C15-methyltransferase: cbiE (FOB82_12490).
(9) Precorrin 8X <=> Hydrogenobyrinate (R05177, EC 5.4.99.61). Catalysed by precorrin-8X/cobalt-precorrin-8 methylmutase: FOB82_12510.
(10) Hydrogenobyrinate <=> Hydrogenobyrinate a,c diamide. Hydrogenobyrinate + 2 L-Glutamine + 2 ATP + 2 H2O <=> Hydrogenobyrinate a,c diamide + 2 Orthophosphate + 2 L-Glutamate + 2 ADP (R05224, EC 6.3.5.9). Catalysed by cobyrinic acid a,c-diamide synthase: FOB82_11010.
(11) Hydrogenobyrinate a,c diamide <=> Cob(II)yrinate a,c diamide. Hydrogenobyrinate a,c diamide + Cobalt ion + ATP + H2O <=> Cob(II)yrinate a,c diamide + Orthophosphate + ADP + H+ (R05227, EC 6.6.1.2). Catalysed by cobaltochelatase CobN: cobN (FOB82_12525).

Heme biosynthesis, plants and bacteria, glutamate => heme (module M00121, partly present)
(1) L-Glutamate <=> L-Glutamyl-tRNA(Glu). tRNA(Glu) + L-Glutamate + ATP <=> L-Glutamyl-tRNA(Glu) + Diphosphate + AMP (R05578, EC 6.1.1.17). Catalysed by glutamyl-tRNA synthetase: FOB82_06300, FOB82_10260.
(2) L-Glutamyl-tRNA(Glu) <=> (S)-4-Amino-5-oxopentanoate. Reaction R04109 (FOB82_06930), as in step 1 of module M00926.
(3) (S)-4-Amino-5-oxopentanoate <=> 5-Aminolevulinate. Reaction R02272 (hemL), as in step 2 of module M00926.
(4) 5-Aminolevulinate <=> Porphobilinogen. Reaction R00036 (hemB), as in step 3 of module M00926.
(5) Porphobilinogen <=> Hydroxymethylbilane. Reaction R00084 (hemC), as in step 4 of module M00926.
(6) Hydroxymethylbilane <=> Uroporphyrinogen III. Reaction R03165 (FOB82_06940), as in step 5 of module M00926.
(7) Uroporphyrinogen III <=> Coproporphyrinogen III. Reaction R03197 (hemE), as in step 6 of module M00926.
(8) Coproporphyrinogen III <=> Protoporphyrinogen IX. Reaction R03220 or R06895.
(9) Protoporphyrinogen IX <=> Protoporphyrin. Protoporphyrinogen IX + 3 Oxygen <=> Protoporphyrin + 3 Hydrogen peroxide (R03222, EC 1.3.3.4). Catalysed by protoporphyrinogen/coproporphyrinogen III oxidase: hemG.
(10) Protoporphyrin <=> Heme. Protoporphyrin + Fe2+ <=> Heme + 2 H+ (R00310, EC 4.98.1.1). Catalysed by protoporphyrin/coproporphyrin ferrochelatase: FOB82_12230.

Riboflavin biosynthesis, plants and bacteria, GTP => riboflavin/FMN/FAD (module M00125, partly present)
(1) GTP <=> 2,5-Diamino-6-(5-phospho-D-ribosylamino)pyrimidin-4(3H)-one. GTP + 4 H2O <=> Formate + 2,5-Diamino-6-(5-phospho-D-ribosylamino)pyrimidin-4(3H)-one + 2 Orthophosphate (R00425, EC 3.5.4.25). Catalysed by 3,4-dihydroxy 2-butanone 4-phosphate synthase / GTP cyclohydrolase II: FOB82_12010.
(2) 2,5-Diamino-6-(5-phospho-D-ribosylamino)pyrimidin-4(3H)-one <=> 5-Amino-6-(5'-phosphoribosylamino)uracil. 2,5-Diamino-6-(5-phospho-D-ribosylamino)pyrimidin-4(3H)-one + H2O <=> 5-Amino-6-(5'-phosphoribosylamino)uracil + Ammonia (R03459, EC 3.5.4.26). Catalysed by diaminohydroxyphosphoribosylaminopyrimidine deaminase / 5-amino-6-(5-phosphoribosylamino)uracil reductase: ribD (FOB82_12000).
(3) 5-Amino-6-(5'-phosphoribosylamino)uracil <=> 5-Amino-6-(5'-phospho-D-ribitylamino)uracil. 5-Amino-6-(5'-phospho-D-ribitylamino)uracil + NADP+ <=> 5-Amino-6-(5'-phosphoribosylamino)uracil + NADPH + H+ (R03458, EC 1.1.1.193). Catalysed by diaminohydroxyphosphoribosylaminopyrimidine deaminase / 5-amino-6-(5-phosphoribosylamino)uracil reductase: ribD.
(4) 5-Amino-6-(5'-phospho-D-ribitylamino)uracil <=> 5-Amino-6-(1-D-ribitylamino)uracil. Reaction R07280.
(5) New starting compound: D-Ribulose 5-phosphate <=> L-3,4-Dihydroxybutan-2-one 4-phosphate. D-Ribulose 5-phosphate <=> L-3,4-Dihydroxybutan-2-one 4-phosphate + Formate (R07281, EC 4.1.99.12). Catalysed by 3,4-dihydroxy 2-butanone 4-phosphate synthase / GTP cyclohydrolase II: FOB82_12010.
(6) 5-Amino-6-(1-D-ribitylamino)uracil + L-3,4-Dihydroxybutan-2-one 4-phosphate <=> 6,7-Dimethyl-8-(D-ribityl)lumazine. 5-Amino-6-(1-D-ribitylamino)uracil + L-3,4-Dihydroxybutan-2-one 4-phosphate <=> 6,7-Dimethyl-8-(D-ribityl)lumazine + 2 H2O + Orthophosphate (R04457, EC 2.5.1.78). Catalysed by 6,7-dimethyl-8-ribityllumazine synthase: FOB82_12015.
(7) 6,7-Dimethyl-8-(D-ribityl)lumazine <=> Riboflavin. 2 6,7-Dimethyl-8-(D-ribityl)lumazine <=> Riboflavin + 5-Amino-6-(1-D-ribitylamino)uracil (R00066, EC 2.5.1.9). Catalysed by riboflavin synthase: FOB82_12005.
(8) Riboflavin <=> FMN. ATP + Riboflavin <=> ADP + FMN (R00549, EC 2.7.1.26). Catalysed by riboflavin kinase / FMN adenylyltransferase: FOB82_11130.
(9) FMN <=> FAD. ATP + FMN <=> Diphosphate + FAD (R00161, EC 2.7.7.2). Catalysed by riboflavin kinase / FMN adenylyltransferase: FOB82_11130.

Menaquinone biosynthesis, chorismate (+ polyprenyl-PP) => menaquinol (module M00116, partly present)
(1) Chorismate <=> Isochorismate (R01717, EC 5.4.4.2). Catalysed by isochorismate synthase: FOB82_10245.
(2) Isochorismate <=> 2-Succinyl-5-enolpyruvyl-6-hydroxy-3-cyclohexene-1-carboxylate. Isochorismate + 2-Oxoglutarate <=> 2-Succinyl-5-enolpyruvyl-6-hydroxy-3-cyclohexene-1-carboxylate + CO2 (R08165, EC 2.2.1.9). Catalysed by 2-succinyl-5-enolpyruvyl-6-hydroxy-3-cyclohexene-1-carboxylate synthase: FOB82_07060.
(3) 2-Succinyl-5-enolpyruvyl-6-hydroxy-3-cyclohexene-1-carboxylate <=> (1R,6R)-6-Hydroxy-2-succinylcyclohexa-2,4-diene-1-carboxylate. Reaction R08166.
(4) (1R,6R)-6-Hydroxy-2-succinylcyclohexa-2,4-diene-1-carboxylate <=> 2-Succinylbenzoate. 2-Succinylbenzoate + H2O <=> (1R,6R)-6-Hydroxy-2-succinylcyclohexa-2,4-diene-1-carboxylate (R04031, EC 4.2.1.113). Catalysed by o-succinylbenzoate synthase: FOB82_07045.
(5) 2-Succinylbenzoate <=> 2-Succinylbenzoyl-CoA. ATP + 2-Succinylbenzoate + CoA <=> AMP + Diphosphate + 2-Succinylbenzoyl-CoA (R04030, EC 6.2.1.26). Catalysed by o-succinylbenzoate---CoA ligase: FOB82_07030.
(6) 2-Succinylbenzoyl-CoA <=> 1,4-Dihydroxy-2-naphthoyl-CoA. 2-Succinylbenzoyl-CoA <=> 1,4-Dihydroxy-2-naphthoyl-CoA + H2O (R07263, EC 4.1.3.36). Catalysed by naphthoate synthase: FOB82_07040.
(7) 1,4-Dihydroxy-2-naphthoyl-CoA <=> 1,4-Dihydroxy-2-naphthoate. 1,4-Dihydroxy-2-naphthoyl-CoA + H2O <=> 1,4-Dihydroxy-2-naphthoate + CoA (R07262, EC 3.1.2.28). Catalysed by 1,4-dihydroxy-2-naphthoyl-CoA hydrolase: FOB82_12695.
(8) 1,4-Dihydroxy-2-naphthoate + all-trans-Polyprenyl diphosphate <=> Demethylmenaquinol. all-trans-Polyprenyl diphosphate + 1,4-Dihydroxy-2-naphthoate <=> Demethylmenaquinol + Diphosphate + CO2 (R10757, EC 2.5.1.74). Catalysed by 1,4-dihydroxy-2-naphthoate polyprenyltransferase: FOB82_07025.
(9) Demethylmenaquinol <=> Menaquinol. Demethylmenaquinol + S-Adenosyl-L-methionine <=> Menaquinol + S-Adenosyl-L-homocysteine (R09736, EC 2.1.1.163). Catalysed by demethylmenaquinone methyltransferase / 2-methoxy-6-polyprenyl-1,4-benzoquinol methylase: FOB82_07075.

C5 isoprenoid biosynthesis, non-mevalonate pathway (module M00096, partly present)
(1) D-Glyceraldehyde 3-phosphate + Pyruvate <=> 1-Deoxy-D-xylulose 5-phosphate. Pyruvate + D-Glyceraldehyde 3-phosphate <=> 1-Deoxy-D-xylulose 5-phosphate + CO2 (R05636, EC 2.2.1.7). Catalysed by 1-deoxy-D-xylulose-5-phosphate synthase: dxs (FOB82_11565).
(2) 1-Deoxy-D-xylulose 5-phosphate <=> 2-C-Methyl-D-erythritol 4-phosphate. 2-C-Methyl-D-erythritol 4-phosphate + NADP+ <=> 1-Deoxy-D-xylulose 5-phosphate + NADPH + H+ (R05688, EC 1.1.1.267). Catalysed by 1-deoxy-D-xylulose-5-phosphate reductoisomerase: FOB82_10895.
(3) 2-C-Methyl-D-erythritol 4-phosphate <=> 4-(Cytidine 5'-diphospho)-2-C-methyl-D-erythritol. 2-C-Methyl-D-erythritol 4-phosphate + CTP <=> 4-(Cytidine 5'-diphospho)-2-C-methyl-D-erythritol + Diphosphate (R05633, EC 2.7.7.60). Catalysed by 2-C-methyl-D-erythritol 4-phosphate cytidylyltransferase: FOB82_03950.
(4) 4-(Cytidine 5'-diphospho)-2-C-methyl-D-erythritol <=> 2-Phospho-4-(cytidine 5'-diphospho)-2-C-methyl-D-erythritol. 4-(Cytidine 5'-diphospho)-2-C-methyl-D-erythritol + ATP <=> 2-Phospho-4-(cytidine 5'-diphospho)-2-C-methyl-D-erythritol + ADP (R05634, EC 2.7.1.148). Catalysed by 4-diphosphocytidyl-2-C-methyl-D-erythritol kinase: FOB82_02495.
(5) 2-Phospho-4-(cytidine 5'-diphospho)-2-C-methyl-D-erythritol <=> 2-C-Methyl-D-erythritol 2,4-cyclodiphosphate. 2-Phospho-4-(cytidine 5'-diphospho)-2-C-methyl-D-erythritol <=> 2-C-Methyl-D-erythritol 2,4-cyclodiphosphate + CMP (R05637, EC 4.6.1.12). Catalysed by 2-C-methyl-D-erythritol 2,4-cyclodiphosphate synthase: FOB82_03945.
(6) 2-C-Methyl-D-erythritol 2,4-cyclodiphosphate <=> 1-Hydroxy-2-methyl-2-butenyl 4-diphosphate. 2-C-Methyl-D-erythritol 2,4-cyclodiphosphate + 2 Reduced ferredoxin <=> 1-Hydroxy-2-methyl-2-butenyl 4-diphosphate + H2O + 2 Oxidized ferredoxin (R08689, EC 1.17.7.1). Catalysed by (E)-4-hydroxy-3-methylbut-2-enyl-diphosphate synthase: ispG (FOB82_10905). Alternatively: 1-Hydroxy-2-methyl-2-butenyl 4-diphosphate + H2O + Oxidized flavodoxin <=> 2-C-Methyl-D-erythritol 2,4-cyclodiphosphate + Reduced flavodoxin (R10859, EC 1.17.7.3). Catalysed by (E)-4-hydroxy-3-methylbut-2-enyl-diphosphate synthase: ispG.
(7) 1-Hydroxy-2-methyl-2-butenyl 4-diphosphate <=> Isopentenyl diphosphate. 1-Hydroxy-2-methyl-2-butenyl 4-diphosphate + 2 Reduced ferredoxin + 2 H+ <=> Isopentenyl diphosphate + 2 Oxidized ferredoxin + H2O (R05884, EC 1.17.7.4). Catalysed by 4-hydroxy-3-methylbut-2-en-1-yl diphosphate reductase: FOB82_01790.
(8) Isopentenyl diphosphate <=> Dimethylallyl diphosphate. Reaction R01123.

Cobalamin biosynthesis, cobyrinate a,c-diamide => cobalamin (module M00122, partly present)
(1) Cob(II)yrinate a,c diamide <=> Adenosyl cobyrinate a,c diamide. 2 ATP + 2 Cob(II)yrinate a,c diamide + [Reduced NADPH---hemoprotein reductase] <=> 2 Triphosphate + 2 Adenosyl cobyrinate a,c diamide + [Oxidized NADPH---hemoprotein reductase] (R12184, EC 2.5.1.17). Catalysed by cob(I)alamin adenosyltransferase: FOB82_03385; cob(I)alamin adenosyltransferase: cobO (FOB82_11005).
(2) Adenosyl cobyrinate a,c diamide <=> Adenosyl cobyrinate hexaamide. Adenosyl cobyrinate a,c diamide + 4 L-Glutamine + 4 ATP + 4 H2O <=> Adenosyl cobyrinate hexaamide + 4 L-Glutamate + 4 Orthophosphate + 4 ADP (R05225, EC 6.3.5.10). Catalysed by adenosylcobyric acid synthase: FOB82_10920.
(3) Adenosyl cobyrinate hexaamide <=> Adenosyl cobinamide. ATP + Adenosyl cobyrinate hexaamide + (R)-1-Aminopropan-2-ol <=> ADP + Orthophosphate + Adenosyl cobinamide (R07302, EC 6.3.1.10). Catalysed by adenosylcobinamide-phosphate synthase: FOB82_01195.
(4) Adenosyl cobinamide <=> Adenosyl cobinamide phosphate. Reaction R05221 or R06558.
* Alternative to steps 3-4: Adenosyl cobyrinate hexaamide <=> Adenosyl cobinamide phosphate. Adenosyl cobyrinate hexaamide + D-1-Aminopropan-2-ol O-phosphate + ATP <=> Adenosyl cobinamide phosphate + ADP + Orthophosphate (R06529, EC 6.3.1.10). Catalysed by adenosylcobinamide-phosphate synthase: FOB82_01195.
(5) Adenosyl cobinamide phosphate <=> Adenosine-GDP-cobinamide. Reaction R05222.
(6) New starting compound: Dimethylbenzimidazole <=> N1-(5-Phospho-alpha-D-ribosyl)-5,6-dimethylbenzimidazole. Nicotinate D-ribonucleotide + Dimethylbenzimidazole <=> Nicotinate + N1-(5-Phospho-alpha-D-ribosyl)-5,6-dimethylbenzimidazole + H+ (R04148, EC 2.4.2.21). Catalysed by nicotinate-nucleotide--dimethylbenzimidazole phosphoribosyltransferase: cobT (FOB82_00940).
(7) N1-(5-Phospho-alpha-D-ribosyl)-5,6-dimethylbenzimidazole <=> alpha-Ribazole. N1-(5-Phospho-alpha-D-ribosyl)-5,6-dimethylbenzimidazole + H2O <=> alpha-Ribazole + Orthophosphate (R04594, EC 3.1.3.73). Catalysed by ribonuclease H / adenosylcobalamin/alpha-ribazole phosphatase: FOB82_01155.
(8) Adenosine-GDP-cobinamide + alpha-Ribazole <=> Cobamide coenzyme. Cobamide coenzyme + GMP <=> Adenosine-GDP-cobinamide + alpha-Ribazole (R05223, EC 2.7.8.26). Catalysed by adenosylcobinamide-GDP ribazoletransferase: FOB82_00945.

Shikimate pathway, phosphoenolpyruvate + erythrose-4P => chorismate (module M00022, partly present)
(1) Phosphoenolpyruvate + D-Erythrose 4-phosphate <=> 2-Dehydro-3-deoxy-D-arabino-heptonate 7-phosphate. Phosphoenolpyruvate + D-Erythrose 4-phosphate + H2O <=> 2-Dehydro-3-deoxy-D-arabino-heptonate 7-phosphate + Orthophosphate (R01826, EC 2.5.1.54). Catalysed by 3-deoxy-7-phosphoheptulonate synthase: FOB82_00825, FOB82_02025.
(2) 2-Dehydro-3-deoxy-D-arabino-heptonate 7-phosphate <=> 3-Dehydroquinate. 2-Dehydro-3-deoxy-D-arabino-heptonate 7-phosphate <=> 3-Dehydroquinate + Orthophosphate (R03083, EC 4.2.3.4). Catalysed by 3-dehydroquinate synthase: FOB82_11885.
(3) 3-Dehydroquinate <=> 3-Dehydroshikimate. 3-Dehydroquinate <=> 3-Dehydroshikimate + H2O (R03084, EC 4.2.1.10). Catalysed by 3-dehydroquinate dehydratase II: aroQ (FOB82_11890).
(4) 3-Dehydroshikimate <=> Shikimate. Reaction R02413.
(5) Shikimate <=> Shikimate 3-phosphate. ATP + Shikimate <=> ADP + Shikimate 3-phosphate (R02412, EC 2.7.1.71). Catalysed by shikimate kinase: FOB82_11880.
(6) Shikimate 3-phosphate <=> 5-O-(1-Carboxyvinyl)-3-phosphoshikimate. Phosphoenolpyruvate + Shikimate 3-phosphate <=> Orthophosphate + 5-O-(1-Carboxyvinyl)-3-phosphoshikimate (R03460, EC 2.5.1.19). Catalysed by 3-phosphoshikimate 1-carboxyvinyltransferase: aroA (FOB82_08170).
(7) 5-O-(1-Carboxyvinyl)-3-phosphoshikimate <=> Chorismate. 5-O-(1-Carboxyvinyl)-3-phosphoshikimate <=> Chorismate + Orthophosphate (R01714, EC 4.2.3.5). Catalysed by chorismate synthase: aroC (FOB82_11875).

Tryptophan biosynthesis, chorismate => tryptophan (module M00023, partly present)
(1) Chorismate <=> Anthranilate. Chorismate + Ammonia <=> Anthranilate + Pyruvate + H2O (R00985, EC 4.1.3.27). Catalysed by anthranilate synthase component I: FOB82_00360. Alternatively: Chorismate + L-Glutamine <=> Anthranilate + Pyruvate + L-Glutamate (R00986, EC 4.1.3.27). Catalysed by anthranilate synthase component I: FOB82_00360.
(2) Anthranilate <=> N-(5-Phospho-D-ribosyl)anthranilate. N-(5-Phospho-D-ribosyl)anthranilate + Diphosphate <=> Anthranilate + 5-Phospho-alpha-D-ribose 1-diphosphate (R01073, EC 2.4.2.18). Catalysed by anthranilate phosphoribosyltransferase: trpD (FOB82_00875).
(3) N-(5-Phospho-D-ribosyl)anthranilate <=> 1-(2-Carboxyphenylamino)-1-deoxy-D-ribulose 5-phosphate (R03509, EC 5.3.1.24). Catalysed by phosphoribosyl isomerase A: priA.
(4) 1-(2-Carboxyphenylamino)-1-deoxy-D-ribulose 5-phosphate <=> Indoleglycerol phosphate. 1-(2-Carboxyphenylamino)-1-deoxy-D-ribulose 5-phosphate <=> Indoleglycerol phosphate + CO2 + H2O (R03508, EC 4.1.1.48). Catalysed by indole-3-glycerol phosphate synthase: trpC (FOB82_00350).
(5) Indoleglycerol phosphate <=> L-Tryptophan. L-Serine + Indoleglycerol phosphate <=> L-Tryptophan + D-Glyceraldehyde 3-phosphate + H2O (R02722, EC 4.2.1.20). Catalysed by tryptophan synthase alpha chain: FOB82_00340; tryptophan synthase beta chain: trpB (FOB82_00345), FOB82_01135.

De novo pyrimidine biosynthesis, glutamine (+ PRPP) => UMP (module M00051, partly present)
(1) L-Glutamine <=> Carbamoyl phosphate. 2 ATP + L-Glutamine + HCO3- + H2O <=> 2 ADP + Orthophosphate + L-Glutamate + Carbamoyl phosphate (R00575, EC 6.3.5.5). Catalysed by carbamoyl-phosphate synthase large subunit: carB (FOB82_11940); carbamoyl-phosphate synthase small subunit: carA (FOB82_11935).
(2) Carbamoyl phosphate <=> N-Carbamoyl-L-aspartate. Carbamoyl phosphate + L-Aspartate <=> Orthophosphate + N-Carbamoyl-L-aspartate (R01397, EC 2.1.3.2). Catalysed by aspartate carbamoyltransferase catalytic subunit: FOB82_11925.
(3) N-Carbamoyl-L-aspartate <=> (S)-Dihydroorotate. (S)-Dihydroorotate + H2O <=> N-Carbamoyl-L-aspartate (R01993, EC 3.5.2.3). Catalysed by dihydroorotase: FOB82_11930.
(4) (S)-Dihydroorotate <=> Orotate. (S)-Dihydroorotate + Quinone <=> Orotate + Hydroquinone (R01868, EC 1.3.5.2). Catalysed by dihydroorotate dehydrogenase: FOB82_12315.
(5) Orotate + 5-Phospho-alpha-D-ribose 1-diphosphate <=> Orotidine 5'-phosphate. Orotidine 5'-phosphate + Diphosphate <=> Orotate + 5-Phospho-alpha-D-ribose 1-diphosphate (R01870, EC 2.4.2.10). Catalysed by orotate phosphoribosyltransferase: FOB82_04565.
(6) Orotidine 5'-phosphate <=> UMP. Orotidine 5'-phosphate <=> UMP + CO2 (R00965, EC 4.1.1.23). Catalysed by orotidine-5'-phosphate decarboxylase: pyrF (FOB82_11945).

Thiamine biosynthesis, prokaryotes, AIR (+ DXP/glycine) => TMP/TPP (module M00895, partly present)
(1) Sulfur-carrier protein <=> Adenylyl-[sulfur-carrier protein]. Reaction R07459.
(2) Adenylyl-[sulfur-carrier protein] <=> Thiocarboxy-[sulfur-carrier protein]. Reaction R07461.
(3) New starting compound: Glycine <=> Iminoglycine. Glycine + Oxygen <=> Iminoglycine + Hydrogen peroxide (R07463, EC 1.4.3.19). Catalysed by glycine oxidase: thiO (FOB82_04385).
(4) 1-Deoxy-D-xylulose 5-phosphate + Iminoglycine + Thiocarboxy-[sulfur-carrier protein] <=> 2-[(2R,5Z)-2-Carboxy-4-methylthiazol-5(2H)-ylidene]ethyl phosphate. 1-Deoxy-D-xylulose 5-phosphate + Iminoglycine + Thiocarboxy-[sulfur-carrier protein] <=> 2-[(2R,5Z)-2-Carboxy-4-methylthiazol-5(2H)-ylidene]ethyl phosphate + Sulfur-carrier protein + 2 H2O (R10247, EC 2.8.1.10). Catalysed by thiazole synthase: thiG (FOB82_04375).
(5) 2-[(2R,5Z)-2-Carboxy-4-methylthiazol-5(2H)-ylidene]ethyl phosphate <=> 2-(2-Carboxy-4-methylthiazol-5-yl)ethyl phosphate. Reaction R09977.
(6) New starting compound: Aminoimidazole ribotide <=> 4-Amino-2-methyl-5-(phosphooxymethyl)pyrimidine. Aminoimidazole ribotide + S-Adenosyl-L-methionine <=> 4-Amino-2-methyl-5-(phosphooxymethyl)pyrimidine + 5'-Deoxyadenosine + L-Methionine + Formate + CO (R03472, EC 4.1.99.17). Catalysed by phosphomethylpyrimidine synthase: thiC (FOB82_07180).
(7) 4-Amino-2-methyl-5-(phosphooxymethyl)pyrimidine <=> 4-Amino-5-hydroxymethyl-2-methylpyrimidine diphosphate. ATP + 4-Amino-2-methyl-5-(phosphooxymethyl)pyrimidine <=> ADP + 4-Amino-5-hydroxymethyl-2-methylpyrimidine diphosphate (R04509, EC 2.7.4.7). Catalysed by hydroxymethylpyrimidine/phosphomethylpyrimidine kinase: FOB82_01305.
(8) 4-Amino-5-hydroxymethyl-2-methylpyrimidine diphosphate + 2-(2-Carboxy-4-methylthiazol-5-yl)ethyl phosphate <=> Thiamin monophosphate. 4-Amino-5-hydroxymethyl-2-methylpyrimidine diphosphate + 2-(2-Carboxy-4-methylthiazol-5-yl)ethyl phosphate <=> Thiamin monophosphate + Diphosphate + CO2 (R10712, EC 2.5.1.3). Catalysed by thiamine-phosphate pyrophosphorylase: FOB82_04390.
(9) Thiamin monophosphate <=> Thiamin diphosphate. ATP + Thiamin monophosphate <=> ADP + Thiamin diphosphate (R00617, EC 2.7.4.16). Catalysed by thiamine-monophosphate kinase: FOB82_10360.

Methylcitrate cycle (module M00982, partly present)
(1) Oxaloacetate + Propanoyl-CoA <=> 2-Methylcitrate. Reaction R00931.
(2) 2-Methylcitrate <=> 2-Methyl-trans-aconitate. Reaction R11263.
(3) 2-Methyl-trans-aconitate <=> (Z)-But-2-ene-1,2,3-tricarboxylate. Reaction R11264.
(4) (Z)-But-2-ene-1,2,3-tricarboxylate <=> (2S,3R)-3-Hydroxybutane-1,2,3-tricarboxylate. (2S,3R)-3-Hydroxybutane-1,2,3-tricarboxylate <=> (Z)-But-2-ene-1,2,3-tricarboxylate + H2O (R04425, EC 4.2.1.99). Catalysed by aconitate hydratase A / 2-methylisocitrate dehydratase: acnA.
(5) (2S,3R)-3-Hydroxybutane-1,2,3-tricarboxylate <=> Succinate. (2S,3R)-3-Hydroxybutane-1,2,3-tricarboxylate <=> Pyruvate + Succinate (R00409, EC 4.1.3.30). Catalysed by isocitrate/methylisocitrate lyase: aceA.
(6) Succinate <=> Fumarate. Reaction R02164 (sdhA, FOB82_06800, FOB82_06790), as in step 8 of module M00009.
(7) Fumarate <=> (S)-Malate. Reaction R01082 (FOB82_01820), as in step 9 of module M00009.
(8) (S)-Malate <=> Oxaloacetate. Reaction R00342 (FOB82_08755), as in step 10 of module M00009. Alternatively: Reaction R00361 (mqo), as in step 10 of module M00009.

Trehalose biosynthesis, D-glucose-1P => trehalose (module M00565, partly present)
(1) D-Glucose 1-phosphate <=> ADP-glucose. ATP + D-Glucose 1-phosphate <=> Diphosphate + ADP-glucose (R00948, EC 2.7.7.27). Catalysed by glucose-1-phosphate adenylyltransferase: glgC (FOB82_09405).
(2) ADP-glucose <=> Amylose. Reaction R02421.
(3) Amylose <=> Starch (R02110, EC 2.4.1.18). Catalysed by 1,4-alpha-glucan branching enzyme: glgB (FOB82_09900).
(4) Starch <=> Maltodextrin. Starch + n H2O <=> (n+1) Maltodextrin (R11261, EC 3.2.1.68). Catalysed by isoamylase: glgX (FOB82_00485).
(5) Maltodextrin <=> 1-alpha-D-[(1->4)-alpha-D-Glucosyl](n-1)-alpha-D-glucopyranoside (R01824, EC 5.4.99.15). Catalysed by (1->4)-alpha-D-glucan 1-alpha-D-glucosylmutase: treY (FOB82_00520).
(6) 1-alpha-D-[(1->4)-alpha-D-Glucosyl](n-1)-alpha-D-glucopyranoside <=> alpha,alpha-Trehalose. 1-alpha-D-[(1->4)-alpha-D-Glucosyl](n-1)-alpha-D-glucopyranoside + H2O <=> alpha,alpha-Trehalose + Maltodextrin (R11256, EC 3.2.1.141). Catalysed by maltooligosyltrehalose trehalohydrolase: treZ (FOB82_00550).

Arginine biosynthesis, glutamate => acetylcitrulline => arginine (module M00845, partly present)
(1) L-Glutamate <=> N-Acetyl-L-glutamate. Acetyl-CoA + L-Glutamate <=> CoA + N-Acetyl-L-glutamate (R00259, EC 2.3.1.1). Catalysed by glutamate N-acetyltransferase / amino-acid N-acetyltransferase: argJ (FOB82_00060); N-acetylglutamate synthase: FOB82_04315.
(2) N-Acetyl-L-glutamate <=> N-Acetyl-L-glutamate 5-phosphate. Reaction R02649.
(3) N-Acetyl-L-glutamate 5-phosphate <=> N-Acetyl-L-glutamate 5-semialdehyde. N-Acetyl-L-glutamate 5-semialdehyde + Orthophosphate + NADP+ <=> N-Acetyl-L-glutamate 5-phosphate + NADPH + H+ (R03443, EC 1.2.1.38). Catalysed by N-acetyl-gamma-glutamyl-phosphate reductase: FOB82_00065.
(4) N-Acetyl-L-glutamate 5-semialdehyde <=> N-Acetylornithine. N-Acetylornithine + 2-Oxoglutarate <=> N-Acetyl-L-glutamate 5-semialdehyde + L-Glutamate (R02283, EC 2.6.1.11). Catalysed by acetylornithine/N-succinyldiaminopimelate aminotransferase: FOB82_00050.
(5) N-Acetylornithine + Carbamoyl phosphate <=> N-Acetyl-L-citrulline. Reaction R07245.
(6) N-Acetyl-L-citrulline <=> L-Citrulline. Reaction R09107.
(7) L-Citrulline + L-Aspartate <=> N-(L-Arginino)succinate. Reaction R01954 (FOB82_00035), as in step 2 of module M00844.
(8) N-(L-Arginino)succinate <=> L-Arginine + Fumarate. Reaction R01086 (argH), as in step 3 of module M00844.

Leucine degradation, leucine => acetoacetate + acetyl-CoA (module M00036, partly present)
(1) L-Leucine <=> 4-Methyl-2-oxopentanoate. L-Leucine + 2-Oxoglutarate <=> 4-Methyl-2-oxopentanoate + L-Glutamate (R01090, EC 2.6.1.42). Catalysed by branched-chain amino acid aminotransferase: FOB82_00950.
(2) 4-Methyl-2-oxopentanoate + Enzyme N6-(lipoyl)lysine => [Dihydrolipoyllysine-residue (2-methylpropanoyl)transferase] S-(3-methylbutanoyl)dihydrolipoyllysine. Reaction R07601 then R07602.
(3) [Dihydrolipoyllysine-residue (2-methylpropanoyl)transferase] S-(3-methylbutanoyl)dihydrolipoyllysine <=> 3-Methylbutanoyl-CoA + Enzyme N6-(dihydrolipoyl)lysine. Reaction R04097.
(4) Enzyme N6-(dihydrolipoyl)lysine <=> Enzyme N6-(lipoyl)lysine. Reaction R07618 (lpdA), as in step 6 of module M00009.
(5) From the product of step 3: 3-Methylbutanoyl-CoA <=> 3-Methylcrotonyl-CoA. 3-Methylbutanoyl-CoA + FAD <=> 3-Methylcrotonyl-CoA + FADH2 (R04095, EC 1.3.8.7). Catalysed by acyl-CoA dehydrogenase: FOB82_04035, FOB82_08430.
(6) 3-Methylcrotonyl-CoA <=> 3-Methylglutaconyl-CoA. ATP + 3-Methylcrotonyl-CoA + HCO3- <=> ADP + Orthophosphate + 3-Methylglutaconyl-CoA (R04138, EC 6.4.1.4). Catalysed by 3-methylcrotonyl-CoA carboxylase alpha subunit: FOB82_07980; 3-methylcrotonyl-CoA carboxylase beta subunit: FOB82_07975.
(7) 3-Methylglutaconyl-CoA <=> (S)-3-Hydroxy-3-methylglutaryl-CoA. Reaction R02085.
(8) (S)-3-Hydroxy-3-methylglutaryl-CoA <=> Acetoacetate. Reaction R01360.

Phenylalanine biosynthesis, chorismate => phenylpyruvate => phenylalanine (module M00024, partly present)
(1) Chorismate <=> Prephenate (R01715, EC 5.4.99.5). Catalysed by chorismate mutase: FOB82_07915.
(2) Prephenate <=> Phenylpyruvate. Prephenate <=> Phenylpyruvate + H2O + CO2 (R01373, EC 4.2.1.51). Catalysed by prephenate dehydratase: pheA (FOB82_04970).
(3) Phenylpyruvate <=> L-Phenylalanine. L-Phenylalanine + 2-Oxoglutarate <=> Phenylpyruvate + L-Glutamate (R00694, EC 2.6.1.9). Catalysed by histidinol-phosphate aminotransferase: FOB82_00415, FOB82_01170, FOB82_06115.

Tyrosine biosynthesis, chorismate => HPP => tyrosine (module M00025, partly present)
(1) Chorismate <=> Prephenate. Reaction R01715 (FOB82_07915), as in step 1 of module M00024.
(2) Prephenate <=> 3-(4-Hydroxyphenyl)pyruvate. Prephenate + NAD+ <=> 3-(4-Hydroxyphenyl)pyruvate + CO2 + NADH + H+ (R01728, EC 1.3.1.12). Catalysed by prephenate dehydrogenase: FOB82_06250.
(3) 3-(4-Hydroxyphenyl)pyruvate <=> L-Tyrosine. L-Tyrosine + 2-Oxoglutarate <=> 3-(4-Hydroxyphenyl)pyruvate + L-Glutamate (R00734, EC 2.6.1.9). Catalysed by histidinol-phosphate aminotransferase: FOB82_00415, FOB82_01170, FOB82_06115.
